Nucleotide Metabolism in Bacteroides plebeius DSM 17135
Subsystem of EMBL GEMs Bacteroides plebeius DSM 17135, a genome-scale metabolic model of Bacteroides plebeius DSM 17135. It holds 4 reactions and 4 genes.
The model file names no subsystems; reactions are grouped by the subsystem or pathway that their identifiers have in BiGG, VMH, KEGG or MetaCyc, so a group may be only a fragment of its pathway.

1. Adenylate kinase (Inorganic triphosphate) (ADK2), EC 2.7.4.3
   AMP + Inorganic triphosphate <=> ADP + Diphosphate  (cytosol)
   Genes: BACPLE_RS05720

2. CMP deaminase (CMPDAi), EC 3.5.4.12
   CMP + H+ + H2O => Ammonium + UMP  (cytosol)
   Genes: BACPLE_RS09070

3. CTP synthase  NH3 (CTPS1), EC 6.3.4.2
   ATP + Ammonium + UTP => ADP + CTP + 2 H+ + Phosphate  (cytosol)
   Genes: BACPLE_RS07645

4. 5-Methylcytosine aminohydrolase (MCSNAH), EC 3.5.4.1
   H+ + H2O + 5-Methylcytosine <=> Ammonium + Thymine  (cytosol)
   Genes: BACPLE_RS05795

Genes: BACPLE_RS05720, BACPLE_RS09070, BACPLE_RS07645, BACPLE_RS05795